Diacylglycerol O-acyltransferase (Diacylglycerol O-acyltransferase 1, Dgat1, UniProt Q9ERM3) (part 29 of 33)

Organism: Rattus norvegicus

Reactions catalysed
DG(a-21:0/14:0/0:0) + Anteisotridecanoyl-CoA => TG(a-21:0/14:0/a-13:0) + Coenzyme A
DG(a-21:0/14:0/0:0) + Anteisopentadecanoyl-CoA => TG(a-21:0/14:0/a-15:0) + Coenzyme A
DG(a-21:0/14:0/0:0) + Anteisoheptadecanoyl-CoA => TG(a-21:0/14:0/a-17:0) + Coenzyme A
DG(a-21:0/14:0/0:0) + Anteisopentacosanoyl-CoA => TG(a-21:0/14:0/a-25:0) + Coenzyme A
DG(a-21:0/14:0/0:0) + Isododecanoyl-CoA => TG(a-21:0/14:0/i-12:0) + Coenzyme A
DG(a-21:0/14:0/0:0) + Isotridecanoyl-CoA => TG(a-21:0/14:0/i-13:0) + Coenzyme A
DG(a-21:0/14:0/0:0) + Isotetradecanoyl-CoA => TG(a-21:0/14:0/i-14:0) + Coenzyme A
DG(a-21:0/14:0/0:0) + Isopentadecanoyl-CoA => TG(a-21:0/14:0/i-15:0) + Coenzyme A
DG(a-21:0/14:0/0:0) + Isohexadecanoyl-CoA => TG(a-21:0/14:0/i-16:0) + Coenzyme A
DG(a-21:0/14:0/0:0) + Isoheptadecanoyl-CoA => TG(a-21:0/14:0/i-17:0) + Coenzyme A
DG(a-21:0/14:0/0:0) + Isooctadecanoyl-CoA => TG(a-21:0/14:0/i-18:0) + Coenzyme A
DG(a-21:0/14:0/0:0) + Isononadecanoyl-CoA => TG(a-21:0/14:0/i-19:0) + Coenzyme A
DG(a-21:0/14:0/0:0) + Isoeicosanoyl-CoA => TG(a-21:0/14:0/i-20:0) + Coenzyme A
DG(a-21:0/14:0/0:0) + Isoheneicosanoyl-CoA => TG(a-21:0/14:0/i-21:0) + Coenzyme A
DG(a-21:0/14:0/0:0) + Isodocosanoyl-CoA => TG(a-21:0/14:0/i-22:0) + Coenzyme A
DG(a-21:0/14:0/0:0) + Isotetracosanoyl-CoA => TG(a-21:0/14:0/i-24:0) + Coenzyme A
DG(a-21:0/15:0/0:0) + Pentadecanoyl-CoA => TG(a-21:0/15:0/15:0) + Coenzyme A
DG(a-21:0/15:0/0:0) + Palmityl-CoA => TG(a-21:0/15:0/16:0) + Coenzyme A
DG(a-21:0/15:0/0:0) + Heptadecanoyl-CoA => TG(a-21:0/15:0/17:0) + Coenzyme A
DG(a-21:0/15:0/0:0) + Stearoyl-CoA => TG(a-21:0/15:0/18:0) + Coenzyme A
DG(a-21:0/15:0/0:0) + Anteisotridecanoyl-CoA => TG(a-21:0/15:0/a-13:0) + Coenzyme A
DG(a-21:0/15:0/0:0) + Anteisopentadecanoyl-CoA => TG(a-21:0/15:0/a-15:0) + Coenzyme A
DG(a-21:0/15:0/0:0) + Anteisoheptadecanoyl-CoA => TG(a-21:0/15:0/a-17:0) + Coenzyme A
DG(a-21:0/15:0/0:0) + Anteisopentacosanoyl-CoA => TG(a-21:0/15:0/a-25:0) + Coenzyme A
DG(a-21:0/15:0/0:0) + Isododecanoyl-CoA => TG(a-21:0/15:0/i-12:0) + Coenzyme A
DG(a-21:0/15:0/0:0) + Isotridecanoyl-CoA => TG(a-21:0/15:0/i-13:0) + Coenzyme A
DG(a-21:0/15:0/0:0) + Isotetradecanoyl-CoA => TG(a-21:0/15:0/i-14:0) + Coenzyme A
DG(a-21:0/15:0/0:0) + Isopentadecanoyl-CoA => TG(a-21:0/15:0/i-15:0) + Coenzyme A
DG(a-21:0/15:0/0:0) + Isohexadecanoyl-CoA => TG(a-21:0/15:0/i-16:0) + Coenzyme A
DG(a-21:0/15:0/0:0) + Isoheptadecanoyl-CoA => TG(a-21:0/15:0/i-17:0) + Coenzyme A
DG(a-21:0/15:0/0:0) + Isooctadecanoyl-CoA => TG(a-21:0/15:0/i-18:0) + Coenzyme A
DG(a-21:0/15:0/0:0) + Isononadecanoyl-CoA => TG(a-21:0/15:0/i-19:0) + Coenzyme A
DG(a-21:0/15:0/0:0) + Isoeicosanoyl-CoA => TG(a-21:0/15:0/i-20:0) + Coenzyme A
DG(a-21:0/15:0/0:0) + Isoheneicosanoyl-CoA => TG(a-21:0/15:0/i-21:0) + Coenzyme A
DG(a-21:0/15:0/0:0) + Isodocosanoyl-CoA => TG(a-21:0/15:0/i-22:0) + Coenzyme A
DG(a-21:0/15:0/0:0) + Isotetracosanoyl-CoA => TG(a-21:0/15:0/i-24:0) + Coenzyme A
DG(a-21:0/16:0/0:0) + Palmityl-CoA => TG(a-21:0/16:0/16:0) + Coenzyme A
DG(a-21:0/16:0/0:0) + Heptadecanoyl-CoA => TG(a-21:0/16:0/17:0) + Coenzyme A
DG(a-21:0/16:0/0:0) + Stearoyl-CoA => TG(a-21:0/16:0/18:0) + Coenzyme A
DG(a-21:0/16:0/0:0) + Anteisotridecanoyl-CoA => TG(a-21:0/16:0/a-13:0) + Coenzyme A
DG(a-21:0/16:0/0:0) + Anteisopentadecanoyl-CoA => TG(a-21:0/16:0/a-15:0) + Coenzyme A
DG(a-21:0/16:0/0:0) + Anteisoheptadecanoyl-CoA => TG(a-21:0/16:0/a-17:0) + Coenzyme A
DG(a-21:0/16:0/0:0) + Anteisopentacosanoyl-CoA => TG(a-21:0/16:0/a-25:0) + Coenzyme A
DG(a-21:0/16:0/0:0) + Isododecanoyl-CoA => TG(a-21:0/16:0/i-12:0) + Coenzyme A
DG(a-21:0/16:0/0:0) + Isotridecanoyl-CoA => TG(a-21:0/16:0/i-13:0) + Coenzyme A
DG(a-21:0/16:0/0:0) + Isotetradecanoyl-CoA => TG(a-21:0/16:0/i-14:0) + Coenzyme A
DG(a-21:0/16:0/0:0) + Isopentadecanoyl-CoA => TG(a-21:0/16:0/i-15:0) + Coenzyme A
DG(a-21:0/16:0/0:0) + Isohexadecanoyl-CoA => TG(a-21:0/16:0/i-16:0) + Coenzyme A
DG(a-21:0/16:0/0:0) + Isoheptadecanoyl-CoA => TG(a-21:0/16:0/i-17:0) + Coenzyme A
DG(a-21:0/16:0/0:0) + Isooctadecanoyl-CoA => TG(a-21:0/16:0/i-18:0) + Coenzyme A
DG(a-21:0/16:0/0:0) + Isononadecanoyl-CoA => TG(a-21:0/16:0/i-19:0) + Coenzyme A
DG(a-21:0/16:0/0:0) + Isoeicosanoyl-CoA => TG(a-21:0/16:0/i-20:0) + Coenzyme A
DG(a-21:0/16:0/0:0) + Isoheneicosanoyl-CoA => TG(a-21:0/16:0/i-21:0) + Coenzyme A
DG(a-21:0/16:0/0:0) + Isodocosanoyl-CoA => TG(a-21:0/16:0/i-22:0) + Coenzyme A
DG(a-21:0/16:0/0:0) + Isotetracosanoyl-CoA => TG(a-21:0/16:0/i-24:0) + Coenzyme A
DG(a-21:0/17:0/0:0) + Heptadecanoyl-CoA => TG(a-21:0/17:0/17:0) + Coenzyme A
DG(a-21:0/17:0/0:0) + Stearoyl-CoA => TG(a-21:0/17:0/18:0) + Coenzyme A
DG(a-21:0/17:0/0:0) + Anteisotridecanoyl-CoA => TG(a-21:0/17:0/a-13:0) + Coenzyme A
DG(a-21:0/17:0/0:0) + Anteisopentadecanoyl-CoA => TG(a-21:0/17:0/a-15:0) + Coenzyme A
DG(a-21:0/17:0/0:0) + Anteisoheptadecanoyl-CoA => TG(a-21:0/17:0/a-17:0) + Coenzyme A
DG(a-21:0/17:0/0:0) + Anteisopentacosanoyl-CoA => TG(a-21:0/17:0/a-25:0) + Coenzyme A
DG(a-21:0/17:0/0:0) + Isododecanoyl-CoA => TG(a-21:0/17:0/i-12:0) + Coenzyme A
DG(a-21:0/17:0/0:0) + Isotridecanoyl-CoA => TG(a-21:0/17:0/i-13:0) + Coenzyme A
DG(a-21:0/17:0/0:0) + Isotetradecanoyl-CoA => TG(a-21:0/17:0/i-14:0) + Coenzyme A
DG(a-21:0/17:0/0:0) + Isopentadecanoyl-CoA => TG(a-21:0/17:0/i-15:0) + Coenzyme A
DG(a-21:0/17:0/0:0) + Isohexadecanoyl-CoA => TG(a-21:0/17:0/i-16:0) + Coenzyme A
DG(a-21:0/17:0/0:0) + Isoheptadecanoyl-CoA => TG(a-21:0/17:0/i-17:0) + Coenzyme A
DG(a-21:0/17:0/0:0) + Isooctadecanoyl-CoA => TG(a-21:0/17:0/i-18:0) + Coenzyme A
DG(a-21:0/17:0/0:0) + Isononadecanoyl-CoA => TG(a-21:0/17:0/i-19:0) + Coenzyme A
DG(a-21:0/17:0/0:0) + Isoeicosanoyl-CoA => TG(a-21:0/17:0/i-20:0) + Coenzyme A
DG(a-21:0/17:0/0:0) + Isoheneicosanoyl-CoA => TG(a-21:0/17:0/i-21:0) + Coenzyme A
DG(a-21:0/17:0/0:0) + Isodocosanoyl-CoA => TG(a-21:0/17:0/i-22:0) + Coenzyme A
DG(a-21:0/17:0/0:0) + Isotetracosanoyl-CoA => TG(a-21:0/17:0/i-24:0) + Coenzyme A
DG(a-21:0/18:0/0:0) + Stearoyl-CoA => TG(a-21:0/18:0/18:0) + Coenzyme A
DG(a-21:0/18:0/0:0) + Anteisotridecanoyl-CoA => TG(a-21:0/18:0/a-13:0) + Coenzyme A
DG(a-21:0/18:0/0:0) + Anteisopentadecanoyl-CoA => TG(a-21:0/18:0/a-15:0) + Coenzyme A
DG(a-21:0/18:0/0:0) + Anteisoheptadecanoyl-CoA => TG(a-21:0/18:0/a-17:0) + Coenzyme A
DG(a-21:0/18:0/0:0) + Anteisopentacosanoyl-CoA => TG(a-21:0/18:0/a-25:0) + Coenzyme A
DG(a-21:0/18:0/0:0) + Isododecanoyl-CoA => TG(a-21:0/18:0/i-12:0) + Coenzyme A
DG(a-21:0/18:0/0:0) + Isotridecanoyl-CoA => TG(a-21:0/18:0/i-13:0) + Coenzyme A
DG(a-21:0/18:0/0:0) + Isotetradecanoyl-CoA => TG(a-21:0/18:0/i-14:0) + Coenzyme A
DG(a-21:0/18:0/0:0) + Isopentadecanoyl-CoA => TG(a-21:0/18:0/i-15:0) + Coenzyme A
DG(a-21:0/18:0/0:0) + Isohexadecanoyl-CoA => TG(a-21:0/18:0/i-16:0) + Coenzyme A
DG(a-21:0/18:0/0:0) + Isoheptadecanoyl-CoA => TG(a-21:0/18:0/i-17:0) + Coenzyme A
DG(a-21:0/18:0/0:0) + Isooctadecanoyl-CoA => TG(a-21:0/18:0/i-18:0) + Coenzyme A
DG(a-21:0/18:0/0:0) + Isononadecanoyl-CoA => TG(a-21:0/18:0/i-19:0) + Coenzyme A
DG(a-21:0/18:0/0:0) + Isoeicosanoyl-CoA => TG(a-21:0/18:0/i-20:0) + Coenzyme A
DG(a-21:0/18:0/0:0) + Isoheneicosanoyl-CoA => TG(a-21:0/18:0/i-21:0) + Coenzyme A
DG(a-21:0/18:0/0:0) + Isodocosanoyl-CoA => TG(a-21:0/18:0/i-22:0) + Coenzyme A
DG(a-21:0/18:0/0:0) + Isotetracosanoyl-CoA => TG(a-21:0/18:0/i-24:0) + Coenzyme A
DG(a-21:0/a-13:0/0:0) + Anteisotridecanoyl-CoA => TG(a-21:0/a-13:0/a-13:0) + Coenzyme A
DG(a-21:0/a-13:0/0:0) + Anteisopentadecanoyl-CoA => TG(a-21:0/a-13:0/a-15:0) + Coenzyme A
DG(a-21:0/a-13:0/0:0) + Anteisoheptadecanoyl-CoA => TG(a-21:0/a-13:0/a-17:0) + Coenzyme A
DG(a-21:0/a-13:0/0:0) + Anteisopentacosanoyl-CoA => TG(a-21:0/a-13:0/a-25:0) + Coenzyme A
DG(a-21:0/a-13:0/0:0) + Isododecanoyl-CoA => TG(a-21:0/a-13:0/i-12:0) + Coenzyme A
DG(a-21:0/a-13:0/0:0) + Isotridecanoyl-CoA => TG(a-21:0/a-13:0/i-13:0) + Coenzyme A
DG(a-21:0/a-13:0/0:0) + Isotetradecanoyl-CoA => TG(a-21:0/a-13:0/i-14:0) + Coenzyme A
DG(a-21:0/a-13:0/0:0) + Isopentadecanoyl-CoA => TG(a-21:0/a-13:0/i-15:0) + Coenzyme A
DG(a-21:0/a-13:0/0:0) + Isoheptadecanoyl-CoA => TG(a-21:0/a-13:0/i-17:0) + Coenzyme A
DG(a-21:0/a-13:0/0:0) + Isooctadecanoyl-CoA => TG(a-21:0/a-13:0/i-18:0) + Coenzyme A
DG(a-21:0/a-13:0/0:0) + Isononadecanoyl-CoA => TG(a-21:0/a-13:0/i-19:0) + Coenzyme A
DG(a-21:0/a-13:0/0:0) + Isoeicosanoyl-CoA => TG(a-21:0/a-13:0/i-20:0) + Coenzyme A
DG(a-21:0/a-13:0/0:0) + Isoheneicosanoyl-CoA => TG(a-21:0/a-13:0/i-21:0) + Coenzyme A
DG(a-21:0/a-13:0/0:0) + Isodocosanoyl-CoA => TG(a-21:0/a-13:0/i-22:0) + Coenzyme A
DG(a-21:0/a-13:0/0:0) + Isotetracosanoyl-CoA => TG(a-21:0/a-13:0/i-24:0) + Coenzyme A
DG(a-21:0/a-15:0/0:0) + Anteisopentadecanoyl-CoA => TG(a-21:0/a-15:0/a-15:0) + Coenzyme A
DG(a-21:0/a-15:0/0:0) + Anteisoheptadecanoyl-CoA => TG(a-21:0/a-15:0/a-17:0) + Coenzyme A
DG(a-21:0/a-15:0/0:0) + Anteisopentacosanoyl-CoA => TG(a-21:0/a-15:0/a-25:0) + Coenzyme A
DG(a-21:0/a-15:0/0:0) + Isododecanoyl-CoA => TG(a-21:0/a-15:0/i-12:0) + Coenzyme A
DG(a-21:0/a-15:0/0:0) + Isotridecanoyl-CoA => TG(a-21:0/a-15:0/i-13:0) + Coenzyme A
DG(a-21:0/a-15:0/0:0) + Isotetradecanoyl-CoA => TG(a-21:0/a-15:0/i-14:0) + Coenzyme A
DG(a-21:0/a-15:0/0:0) + Isopentadecanoyl-CoA => TG(a-21:0/a-15:0/i-15:0) + Coenzyme A
DG(a-21:0/a-15:0/0:0) + Isohexadecanoyl-CoA => TG(a-21:0/a-15:0/i-16:0) + Coenzyme A
DG(a-21:0/a-15:0/0:0) + Isoheptadecanoyl-CoA => TG(a-21:0/a-15:0/i-17:0) + Coenzyme A
DG(a-21:0/a-15:0/0:0) + Isooctadecanoyl-CoA => TG(a-21:0/a-15:0/i-18:0) + Coenzyme A
DG(a-21:0/a-15:0/0:0) + Isononadecanoyl-CoA => TG(a-21:0/a-15:0/i-19:0) + Coenzyme A
DG(a-21:0/a-15:0/0:0) + Isoeicosanoyl-CoA => TG(a-21:0/a-15:0/i-20:0) + Coenzyme A
DG(a-21:0/a-15:0/0:0) + Isoheneicosanoyl-CoA => TG(a-21:0/a-15:0/i-21:0) + Coenzyme A
DG(a-21:0/a-15:0/0:0) + Isodocosanoyl-CoA => TG(a-21:0/a-15:0/i-22:0) + Coenzyme A
DG(a-21:0/a-15:0/0:0) + Isotetracosanoyl-CoA => TG(a-21:0/a-15:0/i-24:0) + Coenzyme A
DG(a-21:0/a-17:0/0:0) + Anteisoheptadecanoyl-CoA => TG(a-21:0/a-17:0/a-17:0) + Coenzyme A
DG(a-21:0/a-17:0/0:0) + Anteisopentacosanoyl-CoA => TG(a-21:0/a-17:0/a-25:0) + Coenzyme A
DG(a-21:0/a-17:0/0:0) + Isododecanoyl-CoA => TG(a-21:0/a-17:0/i-12:0) + Coenzyme A
DG(a-21:0/a-17:0/0:0) + Isotridecanoyl-CoA => TG(a-21:0/a-17:0/i-13:0) + Coenzyme A
DG(a-21:0/a-17:0/0:0) + Isotetradecanoyl-CoA => TG(a-21:0/a-17:0/i-14:0) + Coenzyme A
DG(a-21:0/a-17:0/0:0) + Isopentadecanoyl-CoA => TG(a-21:0/a-17:0/i-15:0) + Coenzyme A
DG(a-21:0/a-17:0/0:0) + Isohexadecanoyl-CoA => TG(a-21:0/a-17:0/i-16:0) + Coenzyme A
DG(a-21:0/a-17:0/0:0) + Isoheptadecanoyl-CoA => TG(a-21:0/a-17:0/i-17:0) + Coenzyme A
DG(a-21:0/a-17:0/0:0) + Isooctadecanoyl-CoA => TG(a-21:0/a-17:0/i-18:0) + Coenzyme A
DG(a-21:0/a-17:0/0:0) + Isononadecanoyl-CoA => TG(a-21:0/a-17:0/i-19:0) + Coenzyme A
DG(a-21:0/a-17:0/0:0) + Isoeicosanoyl-CoA => TG(a-21:0/a-17:0/i-20:0) + Coenzyme A
DG(a-21:0/a-17:0/0:0) + Isoheneicosanoyl-CoA => TG(a-21:0/a-17:0/i-21:0) + Coenzyme A
DG(a-21:0/a-17:0/0:0) + Isodocosanoyl-CoA => TG(a-21:0/a-17:0/i-22:0) + Coenzyme A
DG(a-21:0/a-17:0/0:0) + Isotetracosanoyl-CoA => TG(a-21:0/a-17:0/i-24:0) + Coenzyme A
DG(a-21:0/a-21:0/0:0) + Lauroyl-CoA => TG(a-21:0/a-21:0/12:0) + Coenzyme A
DG(a-21:0/a-21:0/0:0) + Tridecanoyl-CoA => TG(a-21:0/a-21:0/13:0) + Coenzyme A
DG(a-21:0/a-21:0/0:0) + Tetradecanoyl-CoA  => TG(a-21:0/a-21:0/14:0) + Coenzyme A
DG(a-21:0/a-21:0/0:0) + Pentadecanoyl-CoA => TG(a-21:0/a-21:0/15:0) + Coenzyme A
DG(a-21:0/a-21:0/0:0) + Palmityl-CoA => TG(a-21:0/a-21:0/16:0) + Coenzyme A
DG(a-21:0/a-21:0/0:0) + Heptadecanoyl-CoA => TG(a-21:0/a-21:0/17:0) + Coenzyme A
DG(a-21:0/a-21:0/0:0) + Stearoyl-CoA => TG(a-21:0/a-21:0/18:0) + Coenzyme A
DG(a-21:0/a-21:0/0:0) + Anteisotridecanoyl-CoA => TG(a-21:0/a-21:0/a-13:0) + Coenzyme A
DG(a-21:0/a-21:0/0:0) + Anteisopentadecanoyl-CoA => TG(a-21:0/a-21:0/a-15:0) + Coenzyme A
DG(a-21:0/a-21:0/0:0) + Anteisoheptadecanoyl-CoA => TG(a-21:0/a-21:0/a-17:0) + Coenzyme A
DG(a-21:0/a-21:0/0:0) + Anteisoheneicosanoyl-CoA => TG(a-21:0/a-21:0/a-21:0) + Coenzyme A
DG(a-21:0/a-21:0/0:0) + Anteisopentacosanoyl-CoA => TG(a-21:0/a-21:0/a-25:0) + Coenzyme A
DG(a-21:0/a-21:0/0:0) + Isododecanoyl-CoA => TG(a-21:0/a-21:0/i-12:0) + Coenzyme A
DG(a-21:0/a-21:0/0:0) + Isotridecanoyl-CoA => TG(a-21:0/a-21:0/i-13:0) + Coenzyme A
DG(a-21:0/a-21:0/0:0) + Isotetradecanoyl-CoA => TG(a-21:0/a-21:0/i-14:0) + Coenzyme A
DG(a-21:0/a-21:0/0:0) + Isopentadecanoyl-CoA => TG(a-21:0/a-21:0/i-15:0) + Coenzyme A
DG(a-21:0/a-21:0/0:0) + Isohexadecanoyl-CoA => TG(a-21:0/a-21:0/i-16:0) + Coenzyme A
DG(a-21:0/a-21:0/0:0) + Isoheptadecanoyl-CoA => TG(a-21:0/a-21:0/i-17:0) + Coenzyme A
DG(a-21:0/a-21:0/0:0) + Isooctadecanoyl-CoA => TG(a-21:0/a-21:0/i-18:0) + Coenzyme A
DG(a-21:0/a-21:0/0:0) + Isononadecanoyl-CoA => TG(a-21:0/a-21:0/i-19:0) + Coenzyme A
DG(a-21:0/a-21:0/0:0) + Isoeicosanoyl-CoA => TG(a-21:0/a-21:0/i-20:0) + Coenzyme A
DG(a-21:0/a-21:0/0:0) + Isoheneicosanoyl-CoA => TG(a-21:0/a-21:0/i-21:0) + Coenzyme A
DG(a-21:0/a-21:0/0:0) + Isodocosanoyl-CoA => TG(a-21:0/a-21:0/i-22:0) + Coenzyme A
DG(a-21:0/a-21:0/0:0) + Isotetracosanoyl-CoA => TG(a-21:0/a-21:0/i-24:0) + Coenzyme A
DG(a-21:0/a-25:0/0:0) + Anteisopentacosanoyl-CoA => TG(a-21:0/a-25:0/a-25:0) + Coenzyme A
DG(a-21:0/a-25:0/0:0) + Isododecanoyl-CoA => TG(a-21:0/a-25:0/i-12:0) + Coenzyme A
DG(a-21:0/a-25:0/0:0) + Isotridecanoyl-CoA => TG(a-21:0/a-25:0/i-13:0) + Coenzyme A
DG(a-21:0/a-25:0/0:0) + Isotetradecanoyl-CoA => TG(a-21:0/a-25:0/i-14:0) + Coenzyme A
DG(a-21:0/a-25:0/0:0) + Isopentadecanoyl-CoA => TG(a-21:0/a-25:0/i-15:0) + Coenzyme A
DG(a-21:0/a-25:0/0:0) + Isohexadecanoyl-CoA => TG(a-21:0/a-25:0/i-16:0) + Coenzyme A
DG(a-21:0/a-25:0/0:0) + Isoheptadecanoyl-CoA => TG(a-21:0/a-25:0/i-17:0) + Coenzyme A
DG(a-21:0/a-25:0/0:0) + Isooctadecanoyl-CoA => TG(a-21:0/a-25:0/i-18:0) + Coenzyme A
DG(a-21:0/a-25:0/0:0) + Isononadecanoyl-CoA => TG(a-21:0/a-25:0/i-19:0) + Coenzyme A
DG(a-21:0/a-25:0/0:0) + Isoeicosanoyl-CoA => TG(a-21:0/a-25:0/i-20:0) + Coenzyme A
DG(a-21:0/a-25:0/0:0) + Isoheneicosanoyl-CoA => TG(a-21:0/a-25:0/i-21:0) + Coenzyme A
DG(a-21:0/a-25:0/0:0) + Isodocosanoyl-CoA => TG(a-21:0/a-25:0/i-22:0) + Coenzyme A
DG(a-21:0/a-25:0/0:0) + Isotetracosanoyl-CoA => TG(a-21:0/a-25:0/i-24:0) + Coenzyme A
DG(a-21:0/i-12:0/0:0) + Isododecanoyl-CoA => TG(a-21:0/i-12:0/i-12:0) + Coenzyme A
DG(a-21:0/i-12:0/0:0) + Isotridecanoyl-CoA => TG(a-21:0/i-12:0/i-13:0) + Coenzyme A
DG(a-21:0/i-12:0/0:0) + Isotetradecanoyl-CoA => TG(a-21:0/i-12:0/i-14:0) + Coenzyme A
DG(a-21:0/i-12:0/0:0) + Isopentadecanoyl-CoA => TG(a-21:0/i-12:0/i-15:0) + Coenzyme A
DG(a-21:0/i-12:0/0:0) + Isohexadecanoyl-CoA => TG(a-21:0/i-12:0/i-16:0) + Coenzyme A
DG(a-21:0/i-12:0/0:0) + Isoheptadecanoyl-CoA => TG(a-21:0/i-12:0/i-17:0) + Coenzyme A
DG(a-21:0/i-12:0/0:0) + Isooctadecanoyl-CoA => TG(a-21:0/i-12:0/i-18:0) + Coenzyme A
DG(a-21:0/i-12:0/0:0) + Isononadecanoyl-CoA => TG(a-21:0/i-12:0/i-19:0) + Coenzyme A
DG(a-21:0/i-12:0/0:0) + Isoeicosanoyl-CoA => TG(a-21:0/i-12:0/i-20:0) + Coenzyme A
DG(a-21:0/i-12:0/0:0) + Isoheneicosanoyl-CoA => TG(a-21:0/i-12:0/i-21:0) + Coenzyme A
DG(a-21:0/i-12:0/0:0) + Isodocosanoyl-CoA => TG(a-21:0/i-12:0/i-22:0) + Coenzyme A
DG(a-21:0/i-12:0/0:0) + Isotetracosanoyl-CoA => TG(a-21:0/i-12:0/i-24:0) + Coenzyme A
DG(a-21:0/i-13:0/0:0) + Isotridecanoyl-CoA => TG(a-21:0/i-13:0/i-13:0) + Coenzyme A
DG(a-21:0/i-13:0/0:0) + Isotetradecanoyl-CoA => TG(a-21:0/i-13:0/i-14:0) + Coenzyme A
DG(a-21:0/i-13:0/0:0) + Isopentadecanoyl-CoA => TG(a-21:0/i-13:0/i-15:0) + Coenzyme A
DG(a-21:0/i-13:0/0:0) + Isohexadecanoyl-CoA => TG(a-21:0/i-13:0/i-16:0) + Coenzyme A
DG(a-21:0/i-13:0/0:0) + Isoheptadecanoyl-CoA => TG(a-21:0/i-13:0/i-17:0) + Coenzyme A
DG(a-21:0/i-13:0/0:0) + Isooctadecanoyl-CoA => TG(a-21:0/i-13:0/i-18:0) + Coenzyme A
DG(a-21:0/i-13:0/0:0) + Isononadecanoyl-CoA => TG(a-21:0/i-13:0/i-19:0) + Coenzyme A
DG(a-21:0/i-13:0/0:0) + Isoeicosanoyl-CoA => TG(a-21:0/i-13:0/i-20:0) + Coenzyme A
DG(a-21:0/i-13:0/0:0) + Isoheneicosanoyl-CoA => TG(a-21:0/i-13:0/i-21:0) + Coenzyme A
DG(a-21:0/i-13:0/0:0) + Isodocosanoyl-CoA => TG(a-21:0/i-13:0/i-22:0) + Coenzyme A
DG(a-21:0/i-13:0/0:0) + Isotetracosanoyl-CoA => TG(a-21:0/i-13:0/i-24:0) + Coenzyme A
DG(a-21:0/i-14:0/0:0) + Isotetradecanoyl-CoA => TG(a-21:0/i-14:0/i-14:0) + Coenzyme A
DG(a-21:0/i-14:0/0:0) + Isopentadecanoyl-CoA => TG(a-21:0/i-14:0/i-15:0) + Coenzyme A
DG(a-21:0/i-14:0/0:0) + Isohexadecanoyl-CoA => TG(a-21:0/i-14:0/i-16:0) + Coenzyme A
DG(a-21:0/i-14:0/0:0) + Isoheptadecanoyl-CoA => TG(a-21:0/i-14:0/i-17:0) + Coenzyme A
DG(a-21:0/i-14:0/0:0) + Isooctadecanoyl-CoA => TG(a-21:0/i-14:0/i-18:0) + Coenzyme A
DG(a-21:0/i-14:0/0:0) + Isononadecanoyl-CoA => TG(a-21:0/i-14:0/i-19:0) + Coenzyme A
DG(a-21:0/i-14:0/0:0) + Isoeicosanoyl-CoA => TG(a-21:0/i-14:0/i-20:0) + Coenzyme A
DG(a-21:0/i-14:0/0:0) + Isoheneicosanoyl-CoA => TG(a-21:0/i-14:0/i-21:0) + Coenzyme A
DG(a-21:0/i-14:0/0:0) + Isodocosanoyl-CoA => TG(a-21:0/i-14:0/i-22:0) + Coenzyme A
DG(a-21:0/i-14:0/0:0) + Isotetracosanoyl-CoA => TG(a-21:0/i-14:0/i-24:0) + Coenzyme A
DG(a-21:0/i-15:0/0:0) + Isopentadecanoyl-CoA => TG(a-21:0/i-15:0/i-15:0) + Coenzyme A
DG(a-21:0/i-15:0/0:0) + Isohexadecanoyl-CoA => TG(a-21:0/i-15:0/i-16:0) + Coenzyme A
DG(a-21:0/i-15:0/0:0) + Isoheptadecanoyl-CoA => TG(a-21:0/i-15:0/i-17:0) + Coenzyme A
DG(a-21:0/i-15:0/0:0) + Isooctadecanoyl-CoA => TG(a-21:0/i-15:0/i-18:0) + Coenzyme A
DG(a-21:0/i-15:0/0:0) + Isononadecanoyl-CoA => TG(a-21:0/i-15:0/i-19:0) + Coenzyme A
DG(a-21:0/i-15:0/0:0) + Isoeicosanoyl-CoA => TG(a-21:0/i-15:0/i-20:0) + Coenzyme A
DG(a-21:0/i-15:0/0:0) + Isoheneicosanoyl-CoA => TG(a-21:0/i-15:0/i-21:0) + Coenzyme A
DG(a-21:0/i-15:0/0:0) + Isodocosanoyl-CoA => TG(a-21:0/i-15:0/i-22:0) + Coenzyme A
DG(a-21:0/i-15:0/0:0) + Isotetracosanoyl-CoA => TG(a-21:0/i-15:0/i-24:0) + Coenzyme A
DG(a-21:0/i-16:0/0:0) + Anteisotridecanoyl-CoA => TG(a-21:0/i-16:0/a-13:0) + Coenzyme A
DG(a-21:0/i-16:0/0:0) + Isohexadecanoyl-CoA => TG(a-21:0/i-16:0/i-16:0) + Coenzyme A
DG(a-21:0/i-16:0/0:0) + Isoheptadecanoyl-CoA => TG(a-21:0/i-16:0/i-17:0) + Coenzyme A
DG(a-21:0/i-16:0/0:0) + Isooctadecanoyl-CoA => TG(a-21:0/i-16:0/i-18:0) + Coenzyme A
DG(a-21:0/i-16:0/0:0) + Isononadecanoyl-CoA => TG(a-21:0/i-16:0/i-19:0) + Coenzyme A
DG(a-21:0/i-16:0/0:0) + Isoeicosanoyl-CoA => TG(a-21:0/i-16:0/i-20:0) + Coenzyme A
DG(a-21:0/i-16:0/0:0) + Isoheneicosanoyl-CoA => TG(a-21:0/i-16:0/i-21:0) + Coenzyme A
DG(a-21:0/i-16:0/0:0) + Isodocosanoyl-CoA => TG(a-21:0/i-16:0/i-22:0) + Coenzyme A
DG(a-21:0/i-16:0/0:0) + Isotetracosanoyl-CoA => TG(a-21:0/i-16:0/i-24:0) + Coenzyme A
DG(a-21:0/i-17:0/0:0) + Isoheptadecanoyl-CoA => TG(a-21:0/i-17:0/i-17:0) + Coenzyme A
DG(a-21:0/i-17:0/0:0) + Isooctadecanoyl-CoA => TG(a-21:0/i-17:0/i-18:0) + Coenzyme A
DG(a-21:0/i-17:0/0:0) + Isononadecanoyl-CoA => TG(a-21:0/i-17:0/i-19:0) + Coenzyme A
DG(a-21:0/i-17:0/0:0) + Isoeicosanoyl-CoA => TG(a-21:0/i-17:0/i-20:0) + Coenzyme A
DG(a-21:0/i-17:0/0:0) + Isoheneicosanoyl-CoA => TG(a-21:0/i-17:0/i-21:0) + Coenzyme A
DG(a-21:0/i-17:0/0:0) + Isodocosanoyl-CoA => TG(a-21:0/i-17:0/i-22:0) + Coenzyme A
DG(a-21:0/i-17:0/0:0) + Isotetracosanoyl-CoA => TG(a-21:0/i-17:0/i-24:0) + Coenzyme A
DG(a-21:0/i-18:0/0:0) + Isooctadecanoyl-CoA => TG(a-21:0/i-18:0/i-18:0) + Coenzyme A
DG(a-21:0/i-18:0/0:0) + Isononadecanoyl-CoA => TG(a-21:0/i-18:0/i-19:0) + Coenzyme A
DG(a-21:0/i-18:0/0:0) + Isoeicosanoyl-CoA => TG(a-21:0/i-18:0/i-20:0) + Coenzyme A
DG(a-21:0/i-18:0/0:0) + Isoheneicosanoyl-CoA => TG(a-21:0/i-18:0/i-21:0) + Coenzyme A
DG(a-21:0/i-18:0/0:0) + Isodocosanoyl-CoA => TG(a-21:0/i-18:0/i-22:0) + Coenzyme A
DG(a-21:0/i-18:0/0:0) + Isotetracosanoyl-CoA => TG(a-21:0/i-18:0/i-24:0) + Coenzyme A
DG(a-21:0/i-19:0/0:0) + Isononadecanoyl-CoA => TG(a-21:0/i-19:0/i-19:0) + Coenzyme A
DG(a-21:0/i-19:0/0:0) + Isoeicosanoyl-CoA => TG(a-21:0/i-19:0/i-20:0) + Coenzyme A
DG(a-21:0/i-19:0/0:0) + Isoheneicosanoyl-CoA => TG(a-21:0/i-19:0/i-21:0) + Coenzyme A
DG(a-21:0/i-19:0/0:0) + Isodocosanoyl-CoA => TG(a-21:0/i-19:0/i-22:0) + Coenzyme A
DG(a-21:0/i-19:0/0:0) + Isotetracosanoyl-CoA => TG(a-21:0/i-19:0/i-24:0) + Coenzyme A
DG(a-21:0/i-20:0/0:0) + Isoeicosanoyl-CoA => TG(a-21:0/i-20:0/i-20:0) + Coenzyme A
DG(a-21:0/i-20:0/0:0) + Isoheneicosanoyl-CoA => TG(a-21:0/i-20:0/i-21:0) + Coenzyme A
DG(a-21:0/i-20:0/0:0) + Isodocosanoyl-CoA => TG(a-21:0/i-20:0/i-22:0) + Coenzyme A
DG(a-21:0/i-20:0/0:0) + Isotetracosanoyl-CoA => TG(a-21:0/i-20:0/i-24:0) + Coenzyme A
DG(a-21:0/i-21:0/0:0) + Isoheneicosanoyl-CoA => TG(a-21:0/i-21:0/i-21:0) + Coenzyme A
DG(a-21:0/i-21:0/0:0) + Isodocosanoyl-CoA => TG(a-21:0/i-21:0/i-22:0) + Coenzyme A
DG(a-21:0/i-21:0/0:0) + Isotetracosanoyl-CoA => TG(a-21:0/i-21:0/i-24:0) + Coenzyme A
DG(a-21:0/i-22:0/0:0) + Isodocosanoyl-CoA => TG(a-21:0/i-22:0/i-22:0) + Coenzyme A
DG(a-21:0/i-22:0/0:0) + Isotetracosanoyl-CoA => TG(a-21:0/i-22:0/i-24:0) + Coenzyme A
DG(a-21:0/i-24:0/0:0) + Isotetracosanoyl-CoA => TG(a-21:0/i-24:0/i-24:0) + Coenzyme A
DG(a-25:0/12:0/0:0) + Lauroyl-CoA => TG(a-25:0/12:0/12:0) + Coenzyme A
DG(a-25:0/12:0/0:0) + Tridecanoyl-CoA => TG(a-25:0/12:0/13:0) + Coenzyme A
DG(a-25:0/12:0/0:0) + Tetradecanoyl-CoA  => TG(a-25:0/12:0/14:0) + Coenzyme A
DG(a-25:0/12:0/0:0) + Pentadecanoyl-CoA => TG(a-25:0/12:0/15:0) + Coenzyme A
DG(a-25:0/12:0/0:0) + Palmityl-CoA => TG(a-25:0/12:0/16:0) + Coenzyme A
DG(a-25:0/12:0/0:0) + Heptadecanoyl-CoA => TG(a-25:0/12:0/17:0) + Coenzyme A
DG(a-25:0/12:0/0:0) + Stearoyl-CoA => TG(a-25:0/12:0/18:0) + Coenzyme A
DG(a-25:0/12:0/0:0) + Anteisotridecanoyl-CoA => TG(a-25:0/12:0/a-13:0) + Coenzyme A
DG(a-25:0/12:0/0:0) + Anteisopentadecanoyl-CoA => TG(a-25:0/12:0/a-15:0) + Coenzyme A
DG(a-25:0/12:0/0:0) + Anteisoheptadecanoyl-CoA => TG(a-25:0/12:0/a-17:0) + Coenzyme A
DG(a-25:0/12:0/0:0) + Isododecanoyl-CoA => TG(a-25:0/12:0/i-12:0) + Coenzyme A
DG(a-25:0/12:0/0:0) + Isotridecanoyl-CoA => TG(a-25:0/12:0/i-13:0) + Coenzyme A
DG(a-25:0/12:0/0:0) + Isotetradecanoyl-CoA => TG(a-25:0/12:0/i-14:0) + Coenzyme A
DG(a-25:0/12:0/0:0) + Isopentadecanoyl-CoA => TG(a-25:0/12:0/i-15:0) + Coenzyme A
DG(a-25:0/12:0/0:0) + Isohexadecanoyl-CoA => TG(a-25:0/12:0/i-16:0) + Coenzyme A
DG(a-25:0/12:0/0:0) + Isoheptadecanoyl-CoA => TG(a-25:0/12:0/i-17:0) + Coenzyme A
DG(a-25:0/12:0/0:0) + Isooctadecanoyl-CoA => TG(a-25:0/12:0/i-18:0) + Coenzyme A
DG(a-25:0/12:0/0:0) + Isononadecanoyl-CoA => TG(a-25:0/12:0/i-19:0) + Coenzyme A
DG(a-25:0/12:0/0:0) + Isoeicosanoyl-CoA => TG(a-25:0/12:0/i-20:0) + Coenzyme A
DG(a-25:0/12:0/0:0) + Isoheneicosanoyl-CoA => TG(a-25:0/12:0/i-21:0) + Coenzyme A
DG(a-25:0/12:0/0:0) + Isodocosanoyl-CoA => TG(a-25:0/12:0/i-22:0) + Coenzyme A
DG(a-25:0/12:0/0:0) + Isotetracosanoyl-CoA => TG(a-25:0/12:0/i-24:0) + Coenzyme A
DG(a-25:0/13:0/0:0) + Tridecanoyl-CoA => TG(a-25:0/13:0/13:0) + Coenzyme A
DG(a-25:0/13:0/0:0) + Tetradecanoyl-CoA  => TG(a-25:0/13:0/14:0) + Coenzyme A
DG(a-25:0/13:0/0:0) + Pentadecanoyl-CoA => TG(a-25:0/13:0/15:0) + Coenzyme A
DG(a-25:0/13:0/0:0) + Palmityl-CoA => TG(a-25:0/13:0/16:0) + Coenzyme A
DG(a-25:0/13:0/0:0) + Heptadecanoyl-CoA => TG(a-25:0/13:0/17:0) + Coenzyme A
DG(a-25:0/13:0/0:0) + Stearoyl-CoA => TG(a-25:0/13:0/18:0) + Coenzyme A
DG(a-25:0/13:0/0:0) + Anteisotridecanoyl-CoA => TG(a-25:0/13:0/a-13:0) + Coenzyme A
DG(a-25:0/13:0/0:0) + Anteisopentadecanoyl-CoA => TG(a-25:0/13:0/a-15:0) + Coenzyme A
DG(a-25:0/13:0/0:0) + Anteisoheptadecanoyl-CoA => TG(a-25:0/13:0/a-17:0) + Coenzyme A
DG(a-25:0/13:0/0:0) + Isododecanoyl-CoA => TG(a-25:0/13:0/i-12:0) + Coenzyme A
DG(a-25:0/13:0/0:0) + Isotridecanoyl-CoA => TG(a-25:0/13:0/i-13:0) + Coenzyme A
DG(a-25:0/13:0/0:0) + Isotetradecanoyl-CoA => TG(a-25:0/13:0/i-14:0) + Coenzyme A
DG(a-25:0/13:0/0:0) + Isopentadecanoyl-CoA => TG(a-25:0/13:0/i-15:0) + Coenzyme A
DG(a-25:0/13:0/0:0) + Isohexadecanoyl-CoA => TG(a-25:0/13:0/i-16:0) + Coenzyme A
DG(a-25:0/13:0/0:0) + Isoheptadecanoyl-CoA => TG(a-25:0/13:0/i-17:0) + Coenzyme A
DG(a-25:0/13:0/0:0) + Isooctadecanoyl-CoA => TG(a-25:0/13:0/i-18:0) + Coenzyme A
DG(a-25:0/13:0/0:0) + Isononadecanoyl-CoA => TG(a-25:0/13:0/i-19:0) + Coenzyme A